One subsystem of PlantCoreMetabolism v2.0.0 (corihart/Thesis_code), a genome-scale metabolic model of an organism or community that the file does not name: 5 reactions.

1. BRANCHED-CHAINAMINOTRANSFERVAL-RXN:Branched-chain amino acid aminotransferase, EC 2.6.1.42
   L-Valine + 2-KETOGLUTARATE <-> 2-KETO-ISOVALERATE + L-Glutamate  (mitochondrion)

2. BRANCHED-CHAINAMINOTRANSFERVAL-RXN:Branched-chain amino acid aminotransferase, EC 2.6.1.42
   2-KETOGLUTARATE + L-Valine <-> 2-KETO-ISOVALERATE + L-Glutamate  (plastid)

3. ACETOLACTSYN-RXN:Acetolactate synthase, EC 2.2.1.6
   2 Pyruvate + H+ -> CARBON-DIOXIDE + 2-ACETO-LACTATE  (plastid)

4. ACETOLACTREDUCTOISOM-RXN:Ketol-acid reductoisomerase, EC 1.1.1.86
   NADPH + 2-ACETO-LACTATE + H+ -> DIOH_ISOVALERATE + NADP  (plastid)

5. DIHYDROXYISOVALDEHYDRAT-RXN:Dihydroxy-acid dehydratase, EC 4.2.1.9
   DIOH_ISOVALERATE -> H2O + 2-KETO-ISOVALERATE  (plastid)

Subsystem: valinebiosynthesis